Starch and sucrose metabolism in Acetobacterium woodii (strain ATCC 29683 / DSM 1030 / JCM 2381 / KCTC 1655)
Subsystem of Path2Models BMID000000140582, a genome-scale metabolic model of Acetobacterium woodii (strain ATCC 29683 / DSM 1030 / JCM 2381 / KCTC 1655). It holds 18 reactions and 25 genes.
The model assigns no subsystems; reactions are grouped by the KEGG pathway of their KEGG reaction, so a group may be only a fragment of its pathway. Arrows are two-way because the pipeline did not curate directions.

1. alpha-D-Glucose 6-phosphate ketol-isomerase (MNXR35757_i), EC 5.3.1.9
   beta-D-fructofuranose 6-phosphate(2-) <=> alpha-D-glucose 6-phosphate(2-)  (intracellular)
   Genes: Awo_c24430 or MetaCyc_GI4Q_2441_MONOMER

2. alpha-D-Glucose 1-phosphate 1,6-phosphomutase (MNXR34277_i), EC 5.4.2.10, 5.4.2.2, 5.4.2.5, 5.4.2.6, 5.4.2.8
   alpha-D-glucose 6-phosphate(2-) <=> alpha-D-glucose 1-phosphate(2-)  (intracellular)
   Genes: Awo_c02270 or MetaCyc_GI4Q_227_MONOMER or MetaCyc_GI4Q_861_MONOMER

3. UTP:alpha-D-glucose-1-phosphate uridylyltransferase (MNXR37123_i), EC 2.7.7.9
   H(+) + diphosphate(3-) + UDP-D-glucose(2-) <=> H(+) + UTP (3-) + alpha-D-glucose 1-phosphate(2-)  (intracellular)
   Genes: Awo_c02260 or MetaCyc_GI4Q_226_MONOMER

4. CTP:alpha-D-glucose-1-phosphate cytidylyltransferase (MNXR33817_i), EC 2.7.7.33
   H(+) + diphosphate(3-) + CDP-D-glucose(2-) <=> H(+) + CTP(3-) + alpha-D-glucose 1-phosphate(2-)  (intracellular)
   Genes: Awo_c24790 or MetaCyc_GI4Q_2477_MONOMER

5. ATP:alpha-D-glucose-1-phosphate adenylyltransferase (MNXR33815_i), EC 2.7.7.27
   H(+) + ATP + alpha-D-glucose 1-phosphate(2-) <=> diphosphate(3-) + ADP-D-glucose  (intracellular)
   Genes: Awo_c03480 or Awo_c03490 or MetaCyc_GI4Q_349_MONOMER

6. ADP-glucose:1,4-alpha-D-glucan 4-alpha-D-glucosyltransferase (MNXR59368_i), EC 2.4.1.21
   linear maltodextrin + ADP <=> ADP-D-glucose + linear maltodextrin  (intracellular)
   Genes: Awo_c03470

7. 1,4-alpha-D-Glucan:1,4-alpha-D-glucan 6-alpha-D-(1,4-alpha-D-glucano)-transferase (MNXR59322_i), EC 2.4.1.18
   linear maltodextrin <=> starch  (intracellular)
   Genes: Awo_c03510

8. 1,4-alpha-D-Glucan:orthophosphate alpha-D-glucosyltransferase (MNXR59323_i), EC 2.4.1.1
   linear maltodextrin + alpha-D-glucose 1-phosphate(2-) <=> starch + phosphate  (intracellular)
   Genes: Awo_c03500

9. 1,4-alpha-D-Glucan:1,4-alpha-D-glucan 4-alpha-D-glycosyltransferase (MNXR59801_i), EC 2.4.1.25
   maltose <=> D-glucopyranose + linear maltodextrin  (intracellular)
   Genes: Awo_c22650

10. ATP:alpha-D-glucose 6-phosphotransferase (MNXR14890_i), EC 2.7.1.1, 2.7.1.2
   H(+) + alpha-D-glucose 6-phosphate(2-) + ADP <=> ATP + alpha-D-glucose  (intracellular)
   Genes: Awo_c22830

11. D-Glucoside glucohydrolase (MNXR59493_i), EC 3.2.1.21
   H2O + D-glucoside <=> a primary alcohol + alpha-D-glucose  (intracellular)
   Genes: Awo_c16420

12. maltose glucohydrolase (MNXR14508_i), EC 3.2.1.20
   maltose + H2O <=> 2 alpha-D-glucose  (intracellular)
   Genes: Awo_c22650

13. alpha-D-Glucose 6-phosphate phosphohydrolase (MNXR14892_i), EC 3.1.3.9
   H2O + alpha-D-glucose 6-phosphate(2-) <=> phosphate + alpha-D-glucose  (intracellular)
   Genes: Awo_c22830

14. UDP-glucose:NAD+ 6-oxidoreductase (MNXR24865_i), EC 1.1.1.22
   H2O + UDP-D-glucose(2-) + 2 NAD(+) <=> 3 H(+) + 2 NADH(2-) + UDP-alpha-D-glucuronate(3-)  (intracellular)
   Genes: Awo_c02250 or Awo_c13420 or Awo_c20930 or MetaCyc_GI4Q_225_MONOMER or MetaCyc_GI4Q_1340_MONOMER

15. ATP:D-fructose 6-phosphotransferase (MNXR35952_i), EC 2.7.1.1, 2.7.1.4
   H(+) + ADP + beta-D-fructofuranose 6-phosphate(2-) <=> beta-D-fructofuranose + ATP  (intracellular)
   Genes: MetaCyc_GI4Q_2281_MONOMER

16. 1,4-beta-D-Glucan glucohydrolase (MNXR35780_i), EC 3.2.1.21
   H2O + Cellulose <=> beta-D-glucose + Cellulose  (intracellular)
   Genes: Awo_c16420

17. cellobiose glucohydrolase (MNXR14507_i), EC 3.2.1.21
   H2O + cellobiose <=> 2 beta-D-glucose  (intracellular)
   Genes: Awo_c16420

18. 1,4-(1,3;1,4)-beta-D-Glucan 4-glucanohydrolase (MNXR35779_i), EC 3.2.1.4, 3.2.1.91
   H2O + Cellulose <=> cellobiose + Cellulose  (intracellular)
   Genes: Awo_c08790

Genes: Awo_c24430, MetaCyc_GI4Q_2441_MONOMER, Awo_c02270, MetaCyc_GI4Q_227_MONOMER, MetaCyc_GI4Q_861_MONOMER, Awo_c22830, Awo_c02260, MetaCyc_GI4Q_226_MONOMER, Awo_c02250, Awo_c13420, Awo_c20930, MetaCyc_GI4Q_225_MONOMER, MetaCyc_GI4Q_1340_MONOMER, Awo_c16420, Awo_c08790, Awo_c24790, MetaCyc_GI4Q_2477_MONOMER, Awo_c03480, Awo_c03490, MetaCyc_GI4Q_349_MONOMER, Awo_c03510, Awo_c03500, Awo_c22650, Awo_c03470, MetaCyc_GI4Q_2281_MONOMER